Pathway: Biosynthesis of cofactors - Streptomyces angustmyceticus (part 2 of 2)
KEGG pathway sanu01240
Organism: Streptomyces angustmyceticus (Prokaryotes > Bacteria > Actinomycetota > Streptomyces)
Projected from a reference pathway through KEGG orthologs, so not all of it need apply to this organism.

## Riboflavin biosynthesis, plants and bacteria, GTP => riboflavin/FMN/FAD (module M00125, partly present)
5. New starting compound: D-Ribulose 5-phosphate => L-3,4-Dihydroxybutan-2-one 4-phosphate. D-Ribulose 5-phosphate <=> L-3,4-Dihydroxybutan-2-one 4-phosphate + Formate (R07281, EC 4.1.99.12). Catalysed by 3,4-dihydroxy 2-butanone 4-phosphate synthase / GTP cyclohydrolase II: ribA.
6. 5-Amino-6-(1-D-ribitylamino)uracil + L-3,4-Dihydroxybutan-2-one 4-phosphate => 6,7-Dimethyl-8-(D-ribityl)lumazine. 5-Amino-6-(1-D-ribitylamino)uracil + L-3,4-Dihydroxybutan-2-one 4-phosphate <=> 6,7-Dimethyl-8-(D-ribityl)lumazine + 2 H2O + Orthophosphate (R04457, EC 2.5.1.78). Catalysed by 6,7-dimethyl-8-ribityllumazine synthase: ribH (K7396_29820).
7. 6,7-Dimethyl-8-(D-ribityl)lumazine => Riboflavin. 2 6,7-Dimethyl-8-(D-ribityl)lumazine <=> Riboflavin + 5-Amino-6-(1-D-ribitylamino)uracil (R00066, EC 2.5.1.9). Catalysed by riboflavin synthase: K7396_29805.
8. Riboflavin => FMN. ATP + Riboflavin <=> ADP + FMN (R00549, EC 2.7.1.26). Catalysed by riboflavin kinase / FMN adenylyltransferase: K7396_09955.
9. FMN => FAD. ATP + FMN <=> Diphosphate + FAD (R00161, EC 2.7.7.2). Catalysed by riboflavin kinase / FMN adenylyltransferase: K7396_09955.

## Thiamine biosynthesis, prokaryotes, AIR (+ DXP/glycine) => TMP/TPP (module M00895, partly present)
1. Sulfur-carrier protein => Adenylyl-[sulfur-carrier protein]. Reaction R07459. No gene is listed for this step.
2. Adenylyl-[sulfur-carrier protein] => Thiocarboxy-[sulfur-carrier protein]. [Enzyme]-S-sulfanylcysteine + Adenylyl-[sulfur-carrier protein] + Reduced acceptor <=> AMP + Thiocarboxy-[sulfur-carrier protein] + [Enzyme]-cysteine + Acceptor (R07461, EC 2.8.1.4). Catalysed by tRNA uracil 4-sulfurtransferase: thiI (K7396_34290).
3. New starting compound: Glycine => Iminoglycine. Glycine + Oxygen <=> Iminoglycine + Hydrogen peroxide (R07463, EC 1.4.3.19). Catalysed by glycine oxidase: thiO (K7396_26395).
4. 1-Deoxy-D-xylulose 5-phosphate + Iminoglycine + Thiocarboxy-[sulfur-carrier protein] => 2-[(2R,5Z)-2-Carboxy-4-methylthiazol-5(2H)-ylidene]ethyl phosphate. 1-Deoxy-D-xylulose 5-phosphate + Iminoglycine + Thiocarboxy-[sulfur-carrier protein] <=> 2-[(2R,5Z)-2-Carboxy-4-methylthiazol-5(2H)-ylidene]ethyl phosphate + Sulfur-carrier protein + 2 H2O (R10247, EC 2.8.1.10). Catalysed by thiazole synthase: K7396_26385.
5. 2-[(2R,5Z)-2-Carboxy-4-methylthiazol-5(2H)-ylidene]ethyl phosphate => 2-(2-Carboxy-4-methylthiazol-5-yl)ethyl phosphate. Reaction R09977. No gene is listed for this step.
6. New starting compound: Aminoimidazole ribotide => 4-Amino-2-methyl-5-(phosphooxymethyl)pyrimidine. Aminoimidazole ribotide + S-Adenosyl-L-methionine <=> 4-Amino-2-methyl-5-(phosphooxymethyl)pyrimidine + 5'-Deoxyadenosine + L-Methionine + Formate + CO (R03472, EC 4.1.99.17). Catalysed by phosphomethylpyrimidine synthase: thiC (K7396_17455).
7. 4-Amino-2-methyl-5-(phosphooxymethyl)pyrimidine => 4-Amino-5-hydroxymethyl-2-methylpyrimidine diphosphate. ATP + 4-Amino-2-methyl-5-(phosphooxymethyl)pyrimidine <=> ADP + 4-Amino-5-hydroxymethyl-2-methylpyrimidine diphosphate (R04509, EC 2.7.4.7). Catalysed by hydroxymethylpyrimidine/phosphomethylpyrimidine kinase: thiD (K7396_10460).
8. 4-Amino-5-hydroxymethyl-2-methylpyrimidine diphosphate + 2-(2-Carboxy-4-methylthiazol-5-yl)ethyl phosphate => Thiamin monophosphate. 4-Amino-5-hydroxymethyl-2-methylpyrimidine diphosphate + 2-(2-Carboxy-4-methylthiazol-5-yl)ethyl phosphate <=> Thiamin monophosphate + Diphosphate + CO2 (R10712, EC 2.5.1.3). Catalysed by thiamine-phosphate pyrophosphorylase: thiE (K7396_26410).
9. Thiamin monophosphate => Thiamin diphosphate. ATP + Thiamin monophosphate <=> ADP + Thiamin diphosphate (R00617, EC 2.7.4.16). Catalysed by thiamine-monophosphate kinase: K7396_10465.

## De novo pyrimidine biosynthesis, glutamine (+ PRPP) => UMP (module M00051, partly present)
1. L-Glutamine => Carbamoyl phosphate. 2 ATP + L-Glutamine + HCO3- + H2O <=> 2 ADP + Orthophosphate + L-Glutamate + Carbamoyl phosphate (R00575, EC 6.3.5.5). Catalysed by carbamoyl-phosphate synthase large subunit: carB (K7396_29665), carB (K7396_34300); carbamoyl-phosphate synthase small subunit: carA (K7396_29660), carA (K7396_34305).
2. Carbamoyl phosphate => N-Carbamoyl-L-aspartate. Carbamoyl phosphate + L-Aspartate <=> Orthophosphate + N-Carbamoyl-L-aspartate (R01397, EC 2.1.3.2). Catalysed by aspartate carbamoyltransferase catalytic subunit: K7396_29645.
3. N-Carbamoyl-L-aspartate => (S)-Dihydroorotate. (S)-Dihydroorotate + H2O <=> N-Carbamoyl-L-aspartate (R01993, EC 3.5.2.3). Catalysed by dihydroorotase: K7396_29650.
4. (S)-Dihydroorotate => Orotate. (S)-Dihydroorotate + Quinone <=> Orotate + Hydroquinone (R01868, EC 1.3.5.2). Catalysed by dihydroorotate dehydrogenase: K7396_29670.
5. Orotate + 5-Phospho-alpha-D-ribose 1-diphosphate => Orotidine 5'-phosphate. Orotidine 5'-phosphate + Diphosphate <=> Orotate + 5-Phospho-alpha-D-ribose 1-diphosphate (R01870, EC 2.4.2.10). Catalysed by orotate phosphoribosyltransferase: pyrE (K7396_18950).
6. Orotidine 5'-phosphate => UMP. Orotidine 5'-phosphate <=> UMP + CO2 (R00965, EC 4.1.1.23). Catalysed by orotidine-5'-phosphate decarboxylase: pyrF (K7396_29675).

## NAD biosynthesis, tryptophan => quinolinate => NAD (module M00912, partly present)
1. L-Tryptophan => L-Formylkynurenine. L-Tryptophan + Oxygen <=> L-Formylkynurenine (R00678, EC 1.13.11.11). Catalysed by tryptophan 2,3-dioxygenase: K7396_18970.
2. L-Formylkynurenine => L-Kynurenine. Reaction R01959. No gene is listed for this step.
3. L-Kynurenine => 3-Hydroxy-L-kynurenine. Reaction R01960. No gene is listed for this step.
4. 3-Hydroxy-L-kynurenine => 3-Hydroxyanthranilate. 3-Hydroxy-L-kynurenine + H2O <=> 3-Hydroxyanthranilate + L-Alanine (R02668, EC 3.7.1.3). Catalysed by kynureninase: kynU (K7396_18975).
5. 3-Hydroxyanthranilate => 2-Amino-3-carboxymuconate semialdehyde. Reaction R02665. No gene is listed for this step.
6. 2-Amino-3-carboxymuconate semialdehyde => Quinolinate. Quinolinate + H2O <=> 2-Amino-3-carboxymuconate semialdehyde (R04293). Non-enzymatic.
7. Quinolinate => Nicotinate D-ribonucleotide. Reaction R03348 (nadC), as in step 3 of module M00115.
8. Nicotinate D-ribonucleotide => Deamino-NAD+. Reaction R03005 (nadD), as in step 4 of module M00115.
9. Deamino-NAD+ => NAD+. Reaction R00189 (nadE), as in step 5 of module M00115. Alternatively: Reaction R00257 (K7396_25730), as in step 5 of module M00115.

## Pantothenate biosynthesis, valine/L-aspartate => pantothenate (module M00119, partly present)
1. L-Valine <=> 3-Methyl-2-oxobutanoic acid. L-Valine + 2-Oxoglutarate <=> 3-Methyl-2-oxobutanoic acid + L-Glutamate (R01214, EC 2.6.1.42). Catalysed by branched-chain amino acid aminotransferase: K7396_10675, K7396_29340.
2. 3-Methyl-2-oxobutanoic acid => 2-Dehydropantoate. 5,10-Methylenetetrahydrofolate + 3-Methyl-2-oxobutanoic acid + H2O <=> Tetrahydrofolate + 2-Dehydropantoate (R01226, EC 2.1.2.11). Catalysed by 3-methyl-2-oxobutanoate hydroxymethyltransferase: panB (K7396_25705).
3. 2-Dehydropantoate => (R)-Pantoate. (R)-Pantoate + NADP+ <=> 2-Dehydropantoate + NADPH + H+ (R02472, EC 1.1.1.169). Catalysed by 2-dehydropantoate 2-reductase: K7396_04855, K7396_23470.
4. New starting compound: L-Aspartate => beta-Alanine. Reaction R00489. No gene is listed for this step.
5. (R)-Pantoate + beta-Alanine => Pantothenate. ATP + (R)-Pantoate + beta-Alanine <=> AMP + Diphosphate + Pantothenate (R02473, EC 6.3.2.1). Catalysed by pantoate--beta-alanine ligase: panC (K7396_15770).

## Molybdenum cofactor biosynthesis, GTP => molybdenum cofactor (module M00880, partly present)
1. GTP => (8S)-3',8-Cyclo-7,8-dihydroguanosine 5'-triphosphate. GTP + S-Adenosyl-L-methionine + Reduced acceptor <=> (8S)-3',8-Cyclo-7,8-dihydroguanosine 5'-triphosphate + 5'-Deoxyadenosine + L-Methionine + Acceptor (R09394, EC 4.1.99.22). Catalysed by GTP 3',8-cyclase: moaA (K7396_27680).
2. (8S)-3',8-Cyclo-7,8-dihydroguanosine 5'-triphosphate => Precursor Z. (8S)-3',8-Cyclo-7,8-dihydroguanosine 5'-triphosphate + H2O <=> Precursor Z + Diphosphate (R11372, EC 4.6.1.17). Catalysed by cyclic pyranopterin monophosphate synthase: moaC (K7396_21255).
3. Precursor Z => Molybdopterin. Precursor Z + 2 Thiocarboxy-[sulfur-carrier protein] <=> Molybdopterin + 2 Sulfur-carrier protein (R09395, EC 2.8.1.12). Catalysed by molybdopterin synthase catalytic subunit: K7396_12275.
4. Molybdopterin => Adenylated molybdopterin. Reaction R09726. No gene is listed for this step.
5. Adenylated molybdopterin => Molybdoenzyme molybdenum cofactor. Adenylated molybdopterin + Molybdate <=> Molybdoenzyme molybdenum cofactor + AMP + H2O (R09735, EC 2.10.1.1). Catalysed by molybdopterin molybdotransferase: K7396_18035, K7396_21250.

## C1-unit interconversion, prokaryotes (module M00140, partly present)
1. Tetrahydrofolate => 5,10-Methylenetetrahydrofolate. 5,10-Methylenetetrahydrofolate + Glycine + H2O <=> Tetrahydrofolate + L-Serine (R00945, EC 2.1.2.1). Catalysed by glycine hydroxymethyltransferase: K7396_11045, K7396_11555, K7396_13965.
2. 5,10-Methylenetetrahydrofolate <=> 5,10-Methenyltetrahydrofolate. 5,10-Methylenetetrahydrofolate + NADP+ <=> 5,10-Methenyltetrahydrofolate + NADPH (R01220, EC 1.5.1.5). Catalysed by methylenetetrahydrofolate dehydrogenase (NADP+) / methenyltetrahydrofolate cyclohydrolase: K7396_14200.
3. 5,10-Methenyltetrahydrofolate <=> 10-Formyltetrahydrofolate. 5,10-Methenyltetrahydrofolate + H2O <=> 10-Formyltetrahydrofolate + H+ (R01655, EC 3.5.4.9). Catalysed by methylenetetrahydrofolate dehydrogenase (NADP+) / methenyltetrahydrofolate cyclohydrolase: K7396_14200.
4. 10-Formyltetrahydrofolate => Tetrahydrofolate. Reaction R00943. No gene is listed for this step.

## Further reactions
Malonyl-[acp] methyl ester => 3-Ketoglutaryl-[acp] methyl ester. Malonyl-[acp] methyl ester + Malonyl-[acyl-carrier protein] <=> 3-Ketoglutaryl-[acp] methyl ester + CO2 + Acyl-carrier protein (R10115, EC 2.3.1.179). Catalysed by 3-oxoacyl-[acyl-carrier-protein] synthase II: K7396_18450, K7396_21850, fabF (K7396_24935).
3-Ketoglutaryl-[acp] methyl ester => 3-Hydroxyglutaryl-[acp] methyl ester. 3-Ketoglutaryl-[acp] methyl ester + NADPH + H+ <=> 3-Hydroxyglutaryl-[acp] methyl ester + NADP+ (R10116, EC 1.1.1.100). Catalysed by 3-oxoacyl-[acyl-carrier protein] reductase: K7396_02025, K7396_03165, K7396_05215, K7396_07160, K7396_08375, K7396_09730, K7396_20960, K7396_27615, fabG (K7396_27715), K7396_28350, fabG (K7396_31470), K7396_32185, fabG (K7396_32855).
Glutaryl-[acp] methyl ester => 3-Ketopimeloyl-[acp] methyl ester. Glutaryl-[acp] methyl ester + Malonyl-[acyl-carrier protein] <=> 3-Ketopimeloyl-[acp] methyl ester + CO2 + Acyl-carrier protein (R10119, EC 2.3.1.179). Catalysed by 3-oxoacyl-[acyl-carrier-protein] synthase II: K7396_18450, K7396_21850, fabF.
3-Ketopimeloyl-[acp] methyl ester => 3-Hydroxypimeloyl-[acp] methyl ester. 3-Ketopimeloyl-[acp] methyl ester + NADPH + H+ <=> 3-Hydroxypimeloyl-[acp] methyl ester + NADP+ (R10120, EC 1.1.1.100). Catalysed by 3-oxoacyl-[acyl-carrier protein] reductase: K7396_02025, K7396_03165, K7396_05215, K7396_07160, K7396_08375, K7396_09730, K7396_20960, K7396_27615, fabG, K7396_28350, K7396_32185.
Demethylmenaquinol => Menaquinol. Demethylmenaquinol + S-Adenosyl-L-methionine <=> Menaquinol + S-Adenosyl-L-homocysteine (R09736, EC 2.1.1.163). Catalysed by demethylmenaquinone methyltransferase / 2-methoxy-6-polyprenyl-1,4-benzoquinol methylase: K7396_19835.
4-Hydroxybenzoate + all-trans-Polyprenyl diphosphate => 4-Hydroxy-3-polyprenylbenzoate. all-trans-Polyprenyl diphosphate + 4-Hydroxybenzoate <=> 4-Hydroxy-3-polyprenylbenzoate + Diphosphate (R05000, EC 2.5.1.39). Catalysed by 4-hydroxybenzoate polyprenyltransferase: K7396_19715.
4-Hydroxy-3-polyprenylbenzoate => 2-Polyprenylphenol. 2-Polyprenylphenol + CO2 <=> 4-Hydroxy-3-polyprenylbenzoate (R04985, EC 4.1.1.98). Catalysed by 4-hydroxy-3-polyprenylbenzoate decarboxylase: K7396_19710; flavin prenyltransferase: K7396_19725, K7396_33260.
2-Methoxy-6-all-trans-polyprenyl-1,4-benzoquinol => 5-Methoxy-2-methyl-3-(all-trans-polyprenyl)benzene-1,4-diol. S-Adenosyl-L-methionine + 2-Methoxy-6-all-trans-polyprenyl-1,4-benzoquinol <=> S-Adenosyl-L-homocysteine + 5-Methoxy-2-methyl-3-(all-trans-polyprenyl)benzene-1,4-diol (R09737, EC 2.1.1.201). Catalysed by demethylmenaquinone methyltransferase / 2-methoxy-6-polyprenyl-1,4-benzoquinol methylase: K7396_19835.
D-Fructose 6-phosphate => D-Mannose 6-phosphate. D-Mannose 6-phosphate <=> D-Fructose 6-phosphate (R00772, EC 5.3.1.8). Catalysed by mannose-6-phosphate isomerase: manA (K7396_22220).
D-Mannose 1-phosphate => GDP-mannose. GTP + D-Mannose 1-phosphate <=> Diphosphate + GDP-mannose (R00885, EC 2.7.7.13). Catalysed by mannose-1-phosphate guanylyltransferase: K7396_22155.
7,8-Dihydroneopterin => 6-(Hydroxymethyl)-7,8-dihydropterin. 7,8-Dihydroneopterin <=> Glycolaldehyde + 6-(Hydroxymethyl)-7,8-dihydropterin (R03504, EC 4.1.2.25). Catalysed by 7,8-dihydroneopterin aldolase/epimerase/oxygenase: folB (K7396_15850).
6-(Hydroxymethyl)-7,8-dihydropterin => Dihydropteroate. 6-(Hydroxymethyl)-7,8-dihydropterin + 4-Aminobenzoate <=> Dihydropteroate + H2O (R03066, EC 2.5.1.15). Catalysed by dihydropteroate synthase: folP (K7396_12580), folP (K7396_15860).
6-Hydroxymethyl-7,8-dihydropterin diphosphate => Dihydropteroate. 6-Hydroxymethyl-7,8-dihydropterin diphosphate + 4-Aminobenzoate <=> Diphosphate + Dihydropteroate (R03067, EC 2.5.1.15). Catalysed by dihydropteroate synthase: folP.
Dihydropteroate => Dihydrofolate. ATP + Dihydropteroate + L-Glutamate <=> ADP + Orthophosphate + Dihydrofolate (R02237, EC 6.3.2.12, 6.3.2.17). Catalysed by dihydrofolate synthase / folylpolyglutamate synthase: K7396_23955.
D-Glucose 1-phosphate => UDP-glucose. UTP + D-Glucose 1-phosphate <=> Diphosphate + UDP-glucose (R00289, EC 2.7.7.9). Catalysed by UTP--glucose-1-phosphate uridylyltransferase: galU (K7396_21245).
UDP-glucose => UDP-glucuronate. UDP-glucose + H2O + 2 NAD+ <=> UDP-glucuronate + 2 NADH + 2 H+ (R00286, EC 1.1.1.22). Catalysed by UDPglucose 6-dehydrogenase: K7396_22090.
2-Oxo-3-hydroxy-4-phosphobutanoate <=> O-Phospho-4-hydroxy-L-threonine. O-Phospho-4-hydroxy-L-threonine + 2-Oxoglutarate <=> 2-Oxo-3-hydroxy-4-phosphobutanoate + L-Glutamate (R05085, EC 2.6.1.52). Catalysed by phosphoserine aminotransferase: serC (K7396_14665).
Pyridoxine phosphate => Pyridoxal phosphate. Pyridoxine phosphate + Oxygen <=> Hydrogen peroxide + Pyridoxal phosphate (R00278, EC 1.4.3.5). Catalysed by pyridoxamine 5'-phosphate oxidase: pdxH (K7396_14515), pdxH (K7396_16115), K7396_20650.
(2S)-2-Phospholactate => (2S)-Lactyl-2-diphospho-5'-guanosine. (2S)-2-Phospholactate + GTP <=> (2S)-Lactyl-2-diphospho-5'-guanosine + Diphosphate (R09397, EC 2.7.7.68). Catalysed by 2-phospho-L-lactate/phosphoenolpyruvate guanylyltransferase: cofC (K7396_10495).
(2S)-Lactyl-2-diphospho-5'-guanosine + 7,8-Didemethyl-8-hydroxy-5-deazariboflavin => Coenzyme F420-0. 7,8-Didemethyl-8-hydroxy-5-deazariboflavin + (2S)-Lactyl-2-diphospho-5'-guanosine <=> Coenzyme F420-0 + GMP (R09398, EC 2.7.8.28). Catalysed by LPPG:FO 2-phospho-L-lactate transferase: cofD (K7396_22170).
3-Aminopropanal => beta-Alanine. 3-Aminopropanal + NAD+ + H2O <=> beta-Alanine + NADH + H+ (R00904, EC 1.2.1.3). Catalysed by aldehyde dehydrogenase (NAD+): K7396_13620, K7396_15955, K7396_25335, K7396_28340.
8-Amino-7-(carboxyamino)nonanoate => Dethiobiotin. 8-Amino-7-(carboxyamino)nonanoate + ATP <=> Dethiobiotin + ADP + Orthophosphate (R12934, EC 6.3.3.3). Catalysed by dethiobiotin synthetase: bioD.
L-Glutamate => gamma-L-Glutamyl-L-cysteine. ATP + L-Glutamate + L-Cysteine <=> ADP + Orthophosphate + gamma-L-Glutamyl-L-cysteine (R00894, EC 6.3.2.2). Catalysed by glutamate---cysteine ligase: egtA (K7396_05815).
D-Ribose 5-phosphate + D-Glyceraldehyde 3-phosphate + L-Glutamine => Pyridoxal phosphate. D-Ribose 5-phosphate + D-Glyceraldehyde 3-phosphate + L-Glutamine <=> Pyridoxal phosphate + L-Glutamate + 3 H2O + Orthophosphate (R10089, EC 4.3.3.6). Catalysed by pyridoxal 5'-phosphate synthase pdxS subunit: pdxS (K7396_29465); pyridoxal 5'-phosphate synthase pdxT subunit: pdxT (K7396_29470).
7,8-Dihydroneopterin 3'-triphosphate => 7,8-Dihydroneopterin. 7,8-Dihydroneopterin 3'-triphosphate + 3 H2O <=> 7,8-Dihydroneopterin + 3 Orthophosphate (R04620, EC 3.1.3.1). Catalysed by alkaline phosphatase D: K7396_03150, K7396_25560, K7396_26600.
Chorismate => 4-Amino-4-deoxychorismate. Chorismate + L-Glutamine <=> 4-Amino-4-deoxychorismate + L-Glutamate (R01716, EC 2.6.1.85). Catalysed by para-aminobenzoate synthetase component II: K7396_17865; para-aminobenzoate synthetase component I: K7396_29335; para-aminobenzoate synthetase: pabB (K7396_33750).
Phylloquinone => Phylloquinol. Phylloquinone + NADH + H+ <=> Phylloquinol + NAD+ (R03816, EC 1.6.5.2). Catalysed by NAD(P)H dehydrogenase (quinone): K7396_17000; NAD(P)H dehydrogenase (quinone): K7396_10400, wrbA (K7396_15935); NAD(P)H dehydrogenase (quinone): K7396_19975.
Heme => Heme O. Heme + H2O + trans,trans-Farnesyl diphosphate <=> Heme O + Diphosphate (R07411, EC 2.5.1.141). Catalysed by heme o synthase: K7396_27280.
Heme O => Heme A. Heme O + H2O + 2 Acceptor <=> Heme A + 2 Reduced acceptor (R07412, EC 1.17.99.9). Catalysed by heme a synthase: K7396_07325, K7396_27295.
GTP => 7,8-Dihydroneopterin 3'-triphosphate. GTP + H2O <=> 7,8-Dihydroneopterin 3'-triphosphate + Formate (R00424, EC 3.5.4.16). Catalysed by GTP cyclohydrolase IA: folE (K7396_15875).
4-Methyl-5-(2-phosphooxyethyl)thiazole + 4-Amino-5-hydroxymethyl-2-methylpyrimidine diphosphate => Thiamin monophosphate. 4-Amino-5-hydroxymethyl-2-methylpyrimidine diphosphate + 4-Methyl-5-(2-phosphooxyethyl)thiazole <=> Diphosphate + Thiamin monophosphate (R03223, EC 2.5.1.3). Catalysed by thiamine-phosphate pyrophosphorylase: thiE.
Menaquinone => Menaquinol. Menaquinone + H+ + NADH <=> Menaquinol + NAD+ (R02964, EC 1.6.5.2). Catalysed by NAD(P)H dehydrogenase (quinone): K7396_17000; NAD(P)H dehydrogenase (quinone): K7396_10400, wrbA; NAD(P)H dehydrogenase (quinone): K7396_19975.
NAD+ => NADP+. ATP + NAD+ <=> ADP + NADP+ (R00104, EC 2.7.1.23). Catalysed by NAD+ kinase: K7396_03880, K7396_27925.
Tetrahydrofolate <=> THF-L-glutamate. ATP + Tetrahydrofolate + L-Glutamate <=> ADP + Orthophosphate + THF-L-glutamate (R00942, EC 6.3.2.17). Catalysed by dihydrofolate synthase / folylpolyglutamate synthase: K7396_23955.
4-Amino-5-hydroxymethyl-2-methylpyrimidine => 4-Amino-2-methyl-5-(phosphooxymethyl)pyrimidine. ATP + 4-Amino-5-hydroxymethyl-2-methylpyrimidine <=> ADP + 4-Amino-2-methyl-5-(phosphooxymethyl)pyrimidine (R03471, EC 2.7.1.49). Catalysed by hydroxymethylpyrimidine/phosphomethylpyrimidine kinase: thiD.
Enzyme N6-(dihydrolipoyl)lysine <=> Enzyme N6-(lipoyl)lysine. Enzyme N6-(dihydrolipoyl)lysine + NAD+ <=> Enzyme N6-(lipoyl)lysine + NADH + H+ (R07618, EC 1.8.1.4). Catalysed by dihydrolipoyl dehydrogenase: lpdA (K7396_26055).
L-Methionine => S-Adenosyl-L-methionine. Orthophosphate + Diphosphate + S-Adenosyl-L-methionine <=> ATP + L-Methionine + H2O (R00177, EC 2.5.1.6). Catalysed by S-adenosylmethionine synthetase: metK (K7396_04570), metK (K7396_29700).
Nicotinamide => Nicotinate. Nicotinamide + H2O <=> Nicotinate + Ammonia (R01268, EC 3.5.1.19). Catalysed by nicotinamidase/pyrazinamidase: K7396_22765.
Nicotinate => Nicotinate D-ribonucleotide. Nicotinate D-ribonucleotide + Diphosphate + ADP + Orthophosphate <=> Nicotinate + 5-Phospho-alpha-D-ribose 1-diphosphate + ATP + H2O + H+ (R01724, EC 6.3.4.21). Catalysed by nicotinate phosphoribosyltransferase: K7396_22770, K7396_32330.
Cob(I)alamin => Cobamide coenzyme. ATP + Cob(I)alamin <=> Triphosphate + Cobamide coenzyme (R01492, EC 2.5.1.17). Catalysed by cob(I)alamin adenosyltransferase: K7396_11480; cob(I)alamin adenosyltransferase: cobO.
3-(4-Hydroxyphenyl)pyruvate => Homogentisate. 3-(4-Hydroxyphenyl)pyruvate + Oxygen <=> Homogentisate + CO2 (R02521, EC 1.13.11.27). Catalysed by 4-hydroxyphenylpyruvate dioxygenase: hppD (K7396_22695).
L-Cysteine => [Enzyme]-S-sulfanylcysteine. [Enzyme]-cysteine + L-Cysteine <=> [Enzyme]-S-sulfanylcysteine + L-Alanine (R07460, EC 2.8.1.7). Catalysed by cysteine desulfurase: K7396_10970, K7396_26170.
Octanoic acid => [Lipoyl-carrier protein E2]-N6-octanoyl-L-lysine. ATP + Octanoic acid + Lipoyl-carrier protein E2 <=> [Lipoyl-carrier protein E2]-N6-octanoyl-L-lysine + AMP + Diphosphate (R12429, EC 6.3.1.20). Catalysed by lipoate---protein ligase: K7396_07035.
THF-polyglutamate <=> THF-polyglutamate. ATP + THF-polyglutamate(n) + L-Glutamate <=> ADP + Orthophosphate + THF-polyglutamate(n+1) (R04241, EC 6.3.2.17). Catalysed by dihydrofolate synthase / folylpolyglutamate synthase: K7396_23955.

## Other genes on the map
folK (K7396_15845): 2-amino-4-hydroxy-6-hydroxymethyldihydropteridine diphosphokinase [K00950; EC 2.7.6.3]

## Modules complete in this genome
Adenine ribonucleotide biosynthesis, IMP => ADP,ATP (M00049)
Pyrimidine ribonucleotide biosynthesis, UMP => UDP/UTP,CDP/CTP (M00052)
NAD biosynthesis, aspartate => quinolinate => NAD (M00115)
Coenzyme A biosynthesis, pantothenate => CoA (M00120)
Cobalamin biosynthesis, cobyrinate a,c-diamide => cobalamin (M00122)
Biotin biosynthesis, pimeloyl-ACP/CoA => biotin (M00123)
Siroheme biosynthesis, glutamyl-tRNA => siroheme (M00846)
Lipoic acid biosynthesis, plants and bacteria, octanoyl-ACP => dihydrolipoyl-E2/H (M00881)
Heme biosynthesis, bacteria, glutamyl-tRNA => coproporphyrin III => heme (M00926)
Pyridoxal phosphate biosynthesis, R5P + glyceraldehyde-3P + glutamine => pyridoxal-P (M00916)
Menaquinone biosynthesis, futalosine pathway (M00930)
